One subsystem of target_model_Cluster01_t1pks_nrps (kaist-sbml/gem), a genome-scale metabolic model of an organism or community that the file does not name: 7 reactions and 5 genes.

1. protein-N(pi)-phosphohistidine:arbutin 6-phosphotransferase
   Protein N(pi)-phospho-L-histidine + hydroquinone O-beta-D-glucopyranoside <-> arbutin 6-phosphate + a [protein]-L-histidine  (cytoplasm)
   Genes: XNR_RS01520 and XNR_RS11840

2. protein-N(pi)-phosphohistidine:salicin 6-phosphotransferase
   salicin + Protein N(pi)-phospho-L-histidine <-> a [protein]-L-histidine + Salicin 6-phosphate  (cytoplasm)
   Genes: XNR_RS01520 and XNR_RS11840

3. protein-N(pi)-phosphohistidine:D-glucose 6-phosphotransferase
   D-Glucose + Protein N(pi)-phospho-L-histidine <-> alpha-D-glucose 6-phosphate(2-) + a [protein]-L-histidine  (cytoplasm)
   Genes: XNR_RS01520 and XNR_RS11840

4. alpha-D-Glucose 6-phosphate ketol-isomerase
   alpha-D-glucose 6-phosphate(2-) <-> beta-D-glucose 6-phosphate(2-)  (cytoplasm)
   Genes: XNR_RS09470

5. beta-D-Glucose 6-phosphate ketol-isomerase
   beta-D-fructofuranose 6-phosphate(2-) <-> beta-D-glucose 6-phosphate(2-)  (cytoplasm)
   Genes: XNR_RS09470

6. alpha-D-Glucose 6-phosphate ketol-isomerase
   beta-D-fructofuranose 6-phosphate(2-) <-> alpha-D-glucose 6-phosphate(2-)  (cytoplasm)
   Genes: XNR_RS09470

7. D-glucose 1-epimerase
   beta-D-glucose <-> alpha-D-glucose  (cytoplasm)
   Genes: XNR_RS08315 or XNR_RS15850

Genes: XNR_RS01520, XNR_RS11840, XNR_RS09470, XNR_RS08315, XNR_RS15850

Subsystem: Glycolysis / Gluconeogenesis